Glycerophospholipid metabolism in Acinetobacter baumannii ABNIH5 (part 2 of 2)
Subsystem of AGORA2 Acinetobacter baumannii ABNIH5, a genome-scale metabolic model of Acinetobacter baumannii ABNIH5, version 2.01. It holds 182 reactions and 27 genes.

98. isotetradecanoyl-Phosphatidylglycerophosphate phosphohydrolase (PGPPI14), EC 3.1.3.27
   H2O + Phosphatidylglycerophosphate (12-methyltridecanoyl, iso-C14) → Phosphatidylglycerol (12-methyltridecanoyl, iso-C14) + phosphate  (cytosol)
   Genes: Acinetobacter_baumannii_ABNIH5__.RAST.CDS.2291

99. isotetradecanoyl-CDPdiacylglycerol-serine O-phosphatidyltransferase (PSSAI14), EC 2.7.8.8
   CDP-1,2-diisotetradecanoylglycerol (12-methyl-tridecanoyl, iso-C14) + L-serine → CMP + H+ + Phosphatidylserine (12-methyl-tridecanoyl, iso-C14)  (cytosol)
   Genes: Acinetobacter_baumannii_ABNIH5__.RAST.CDS.297

100. isotetradecanoyl-phosphatidylserine decarboxylase (PSDI14), EC 4.1.1.65
   H+ + Phosphatidylserine (12-methyl-tridecanoyl, iso-C14) → CO2 + Phosphatidylethanolamine (12-methyl-tridecanoyl, iso-C14)  (cytosol)
   Genes: Acinetobacter_baumannii_ABNIH5__.RAST.CDS.2306 or Acinetobacter_baumannii_ABNIH5__.RAST.CDS.2305

101. isopentadecanoyl-glycerol-3-phosphate O-acyltransferase (G3PATI15), EC 2.3.1.15
   Glycerol 3-phosphate + H+ + fa3coa,Iso-C15:0 CoA Isopentadecanoyl-CoA → 1-isopentadecanoyl-sn-glycerol 3-phosphate (13-methyl-tetradecanoyl, iso-C15) + CoA  (cytosol)
   Genes: Acinetobacter_baumannii_ABNIH5__.RAST.CDS.223

102. isopentadecanoyl-1-acylglycerol-3-phosphate O-acyltransferase (ACOAAGPATI15), EC 2.3.1.51
   1-isopentadecanoyl-sn-glycerol 3-phosphate (13-methyl-tetradecanoyl, iso-C15) + fa3coa,Iso-C15:0 CoA Isopentadecanoyl-CoA → CoA + H+ + 1,2-diisopentadecanoyl-sn-glycerol 3-phosphate (13-methyl-tetradecanoyl, iso-C15)  (cytosol)
   Genes: Acinetobacter_baumannii_ABNIH5__.RAST.CDS.3829 or Acinetobacter_baumannii_ABNIH5__.RAST.CDS.1781

103. isopentadecanoyl-phosphatidate cytidylyltransferase (DASYNI15), EC 2.7.7.41
   CTP + H+ + 1,2-diisopentadecanoyl-sn-glycerol 3-phosphate (13-methyl-tetradecanoyl, iso-C15) → CDP-1,2-diisopentadecanoylglycerol (13-methyl-tetradecanoyl, iso-C15) + Diphosphate  (cytosol)
   Genes: Acinetobacter_baumannii_ABNIH5__.RAST.CDS.2655

104. isopentadecanoyl-CDPdiacylglycerolsn-glycerol-3-phosphate 3-phosphatidyltransferase (PGSAI15), EC 2.7.8.5
   CDP-1,2-diisopentadecanoylglycerol (13-methyl-tetradecanoyl, iso-C15) + Glycerol 3-phosphate → CMP + H+ + Phosphatidylglycerophosphate (13-methyltetradecanoyl, iso-C15)  (cytosol)
   Genes: Acinetobacter_baumannii_ABNIH5__.RAST.CDS.595

105. isopentadecanoyl-Phosphatidylglycerophosphate phosphohydrolase (PGPPI15), EC 3.1.3.27
   H2O + Phosphatidylglycerophosphate (13-methyltetradecanoyl, iso-C15) → Phosphatidylglycerol (13-methyltetradecanoyl, iso-C15) + phosphate  (cytosol)
   Genes: Acinetobacter_baumannii_ABNIH5__.RAST.CDS.2291

106. isopentadecanoyl-CDPdiacylglycerol-serine O-phosphatidyltransferase (PSSAI15), EC 2.7.8.8
   CDP-1,2-diisopentadecanoylglycerol (13-methyl-tetradecanoyl, iso-C15) + L-serine → CMP + H+ + Phosphatidylserine (13-methyl-tetradecanoyl, iso-C15)  (cytosol)
   Genes: Acinetobacter_baumannii_ABNIH5__.RAST.CDS.297

107. isopentadecanoyl-phosphatidylserine decarboxylase (PSDI15), EC 4.1.1.65
   H+ + Phosphatidylserine (13-methyl-tetradecanoyl, iso-C15) → CO2 + Phosphatidylethanolamine (13-methyl-tetradecanoyl, iso-C15)  (cytosol)
   Genes: Acinetobacter_baumannii_ABNIH5__.RAST.CDS.2305 or Acinetobacter_baumannii_ABNIH5__.RAST.CDS.2306

108. isohexadecanoyl-glycerol-3-phosphate O-acyltransferase (G3PATI16), EC 2.3.1.15
   Glycerol 3-phosphate + H+ + fa6coa,Iso-C16:0 CoA Isohexadecanoyl-CoA → 1-isohexadecanoyl-sn-glycerol 3-phosphate (14-methyl-pentadecanoyl, iso-C16) + CoA  (cytosol)
   Genes: Acinetobacter_baumannii_ABNIH5__.RAST.CDS.223

109. isohexadecanoyl-1-acylglycerol-3-phosphate O-acyltransferase (ACOAAGPATI16), EC 2.3.1.51
   1-isohexadecanoyl-sn-glycerol 3-phosphate (14-methyl-pentadecanoyl, iso-C16) + fa6coa,Iso-C16:0 CoA Isohexadecanoyl-CoA → CoA + H+ + 1,2-diisohexadecanoyl-sn-glycerol 3-phosphate (14-methyl-pentadecanoyl, iso-C16)  (cytosol)
   Genes: Acinetobacter_baumannii_ABNIH5__.RAST.CDS.3829 or Acinetobacter_baumannii_ABNIH5__.RAST.CDS.1781

110. isohexadecanoyl-phosphatidate cytidylyltransferase (DASYNI16), EC 2.7.7.41
   CTP + H+ + 1,2-diisohexadecanoyl-sn-glycerol 3-phosphate (14-methyl-pentadecanoyl, iso-C16) → CDP-1,2-diisohexadecanoylglycerol (14-methyl-pentadecanoyl, iso-C16) + Diphosphate  (cytosol)
   Genes: Acinetobacter_baumannii_ABNIH5__.RAST.CDS.2655

111. isohexadecanoyl-CDPdiacylglycerolsn-glycerol-3-phosphate 3-phosphatidyltransferase (PGSAI16), EC 2.7.8.5
   CDP-1,2-diisohexadecanoylglycerol (14-methyl-pentadecanoyl, iso-C16) + Glycerol 3-phosphate → CMP + H+ + Phosphatidylglycerophosphate (14-methylpentadecanoyl, iso-C16)  (cytosol)
   Genes: Acinetobacter_baumannii_ABNIH5__.RAST.CDS.595

112. isohexadecanoyl-Phosphatidylglycerophosphate phosphohydrolase (PGPPI16), EC 3.1.3.27
   H2O + Phosphatidylglycerophosphate (14-methylpentadecanoyl, iso-C16) → Phosphatidylglycerol (14-methylpentadecanoyl, iso-C16) + phosphate  (cytosol)
   Genes: Acinetobacter_baumannii_ABNIH5__.RAST.CDS.2291

113. isohexadecanoyl-CDPdiacylglycerol-serine O-phosphatidyltransferase (PSSAI16), EC 2.7.8.8
   CDP-1,2-diisohexadecanoylglycerol (14-methyl-pentadecanoyl, iso-C16) + L-serine → CMP + H+ + Phosphatidylserine (14-methyl-pentadecanoyl, iso-C16)  (cytosol)
   Genes: Acinetobacter_baumannii_ABNIH5__.RAST.CDS.297

114. isohexadecanoyl-phosphatidylserine decarboxylase (PSDI16), EC 4.1.1.65
   H+ + Phosphatidylserine (14-methyl-pentadecanoyl, iso-C16) → CO2 + Phosphatidylethanolamine (14-methyl-pentadecanoyl, iso-C16)  (cytosol)
   Genes: Acinetobacter_baumannii_ABNIH5__.RAST.CDS.2306 or Acinetobacter_baumannii_ABNIH5__.RAST.CDS.2305

115. isoheptadecanoyl-glycerol-3-phosphate O-acyltransferase (G3PATI17), EC 2.3.1.15
   Glycerol 3-phosphate + fa11coa, Iso-C17:0 CoA Isoheptadecanoyl-CoA → 1-isoheptadecanoyl-sn-glycerol 3-phosphate (15-methyl-hexadecanoyl, iso-C17) + CoA  (cytosol)
   Genes: Acinetobacter_baumannii_ABNIH5__.RAST.CDS.223

116. isoheptadecanoyl-1-acylglycerol-3-phosphate O-acyltransferase (ACOAAGPATI17), EC 2.3.1.51
   1-isoheptadecanoyl-sn-glycerol 3-phosphate (15-methyl-hexadecanoyl, iso-C17) + fa11coa, Iso-C17:0 CoA Isoheptadecanoyl-CoA → CoA + 1,2-diisoheptadecanoyl-sn-glycerol 3-phosphate (15-methyl-hexadecanoyl, iso-C17)  (cytosol)
   Genes: Acinetobacter_baumannii_ABNIH5__.RAST.CDS.3829 or Acinetobacter_baumannii_ABNIH5__.RAST.CDS.1781

117. isoheptadecanoyl-phosphatidate cytidylyltransferase (DASYNI17), EC 2.7.7.41
   CTP + H+ + 1,2-diisoheptadecanoyl-sn-glycerol 3-phosphate (15-methyl-hexadecanoyl, iso-C17) → CDP-1,2-diisoheptadecanoylglycerol (15-methyl-hexadecanoyl, iso-C17) + Diphosphate  (cytosol)
   Genes: Acinetobacter_baumannii_ABNIH5__.RAST.CDS.2655

118. isoheptadecanoyl-CDPdiacylglycerolsn-glycerol-3-phosphate 3-phosphatidyltransferase (PGSAI17), EC 2.7.8.5
   CDP-1,2-diisoheptadecanoylglycerol (15-methyl-hexadecanoyl, iso-C17) + Glycerol 3-phosphate → CMP + H+ + Phosphatidylglycerophosphate (15-methyl-hexadecanoyl, iso-C17)  (cytosol)
   Genes: Acinetobacter_baumannii_ABNIH5__.RAST.CDS.595

119. isoheptadecanoyl-Phosphatidylglycerophosphate phosphohydrolase (PGPPI17), EC 3.1.3.27
   H2O + Phosphatidylglycerophosphate (15-methyl-hexadecanoyl, iso-C17) → Phosphatidylglycerol (15-methyl-hexadecanoyl, iso-C17) + phosphate  (cytosol)
   Genes: Acinetobacter_baumannii_ABNIH5__.RAST.CDS.2291

120. isoheptadecanoyl-CDPdiacylglycerol-serine O-phosphatidyltransferase (PSSAI17), EC 2.7.8.8
   CDP-1,2-diisoheptadecanoylglycerol (15-methyl-hexadecanoyl, iso-C17) + L-serine → CMP + H+ + Phosphatidylserine (15-methyl-hexadecanoyl, iso-C17)  (cytosol)
   Genes: Acinetobacter_baumannii_ABNIH5__.RAST.CDS.297

121. isoheptadecanoyl-phosphatidylserine decarboxylase (PSDI17), EC 4.1.1.65
   H+ + Phosphatidylserine (15-methyl-hexadecanoyl, iso-C17) → CO2 + Phosphatidylethanolamine (15-methyl-hexadecanoyl, iso-C17)  (cytosol)
   Genes: Acinetobacter_baumannii_ABNIH5__.RAST.CDS.2305 or Acinetobacter_baumannii_ABNIH5__.RAST.CDS.2306

122. Glycerol-3-Phosphate Dehydrogenase (NAD) (G3PD1), EC 1.1.1.94
   Glycerol 3-phosphate + NAD+ ⇌ Dihydroxyacetone phosphate + H+ + NADH  (cytosol)
   Genes: Acinetobacter_baumannii_ABNIH5__.RAST.CDS.2139

123. Alkaline Phosphatase (ALKP), EC 3.1.3.1
   Dihydroxyacetone phosphate + H2O → glycerone + phosphate  (cytosol)
   Genes: Acinetobacter_baumannii_ABNIH5__.RAST.CDS.1434

124. glycerol-3-phosphate dehydrogenase (NADP) (G3PD2), EC 1.1.1.94
   Glycerol 3-phosphate + NADP+ → Dihydroxyacetone phosphate + H+ + NADPH  (cytosol)
   Genes: Acinetobacter_baumannii_ABNIH5__.RAST.CDS.2139

125. glycerol-3-phosphate dehydrogenase (ubiquinone-8) (G3PD5), EC 1.1.99.5
   Glycerol 3-phosphate + Ubiquinone-8 → Dihydroxyacetone phosphate + Ubiquinol-8  (cytosol)
   Genes: Acinetobacter_baumannii_ABNIH5__.RAST.CDS.3045 or Acinetobacter_baumannii_ABNIH5__.RAST.CDS.3046

126. glycerol-3-phosphate dehydrogenase (menaquinone-8) (G3PD6), EC 1.1.99.5
   Glycerol 3-phosphate + Menaquinone 8 → Dihydroxyacetone phosphate + Menaquinol 8  (cytosol)
   Genes: Acinetobacter_baumannii_ABNIH5__.RAST.CDS.3045 or Acinetobacter_baumannii_ABNIH5__.RAST.CDS.3046

127. glycerol-3-phosphate dehydrogenase (demethylmenaquinone-8) (G3PD7), EC 1.1.99.5
   2-Demethylmenaquinone 8 + Glycerol 3-phosphate → 2-Demethylmenaquinol 8 + Dihydroxyacetone phosphate  (cytosol)
   Genes: Acinetobacter_baumannii_ABNIH5__.RAST.CDS.3046 or Acinetobacter_baumannii_ABNIH5__.RAST.CDS.3045

128. glycerol 3 phosphate dehydrogenase FAD irreversible (G3PD8i)
   FAD + Glycerol 3-phosphate → Dihydroxyacetone phosphate + FADH2  (cytosol)
   Genes: Acinetobacter_baumannii_ABNIH5__.RAST.CDS.3046 or Acinetobacter_baumannii_ABNIH5__.RAST.CDS.3045

129. Phosphatidylserine syntase (n-C14:0) (PSSA140), EC 2.7.8.8
   CDP-1,2-ditetradecanoylglycerol + L-serine → CMP + H+ + phosphatidylserine (ditetradecanoyl, n-C14:0)  (cytosol)
   Genes: Acinetobacter_baumannii_ABNIH5__.RAST.CDS.297

130. Phosphatidylserine decarboxylase (n-C14:0) (PSD140), EC 4.1.1.65
   H+ + phosphatidylserine (ditetradecanoyl, n-C14:0) → CO2 + phosphatidylethanolamine (ditetradecanoyl, n-C14:0)  (cytosol)
   Genes: Acinetobacter_baumannii_ABNIH5__.RAST.CDS.2305 or Acinetobacter_baumannii_ABNIH5__.RAST.CDS.2306

131. 6-carboxyhexanoate-CoA ligase (CHCOAL), EC 6.2.1.14
   ATP + CoA + Pimelate → AMP + Pimeloyl-CoA + Diphosphate  (cytosol)

132. diacylglycerol kinase (n-C12:0) (DAGK120), EC 2.7.1.107
   1,2-Diacyl-sn-glycerol (didodecanoyl, n-C12:0) + ATP → ADP + H+ + 1,2-didodecanoyl-sn-glycerol 3-phosphate  (cytosol)
   Genes: Acinetobacter_baumannii_ABNIH5__.RAST.CDS.711

133. diacylglycerol kinase (n-C14:0) (DAGK140), EC 2.7.1.107
   1,2-Diacyl-sn-glycerol (ditetradecanoyl, n-C14:0) + ATP → ADP + H+ + 1,2-ditetradecanoyl-sn-glycerol 3-phosphate  (cytosol)
   Genes: Acinetobacter_baumannii_ABNIH5__.RAST.CDS.711

134. diacylglycerol kinase (n-C14:1) (DAGK141), EC 2.7.1.107
   1,2-Diacyl-sn-glycerol (ditetradec-7-enoyl, n-C14:1) + ATP → ADP + H+ + 1,2-ditetradec-7-enoyl-sn-glycerol 3-phosphate  (cytosol)
   Genes: Acinetobacter_baumannii_ABNIH5__.RAST.CDS.711

135. diacylglycerol kinase (n-C16:0) (DAGK160), EC 2.7.1.107
   1,2-Diacyl-sn-glycerol (dihexadecanoyl, n-C16:0) + ATP → ADP + H+ + 1,2-dihexadecanoyl-sn-glycerol 3-phosphate  (cytosol)
   Genes: Acinetobacter_baumannii_ABNIH5__.RAST.CDS.711

136. diacylglycerol kinase (n-C16:1) (DAGK161), EC 2.7.1.107
   1,2-Diacyl-sn-glycerol (dihexadec-9-enoyl, n-C16:1) + ATP → ADP + H+ + 1,2-dihexadec-9-enoyl-sn-glycerol 3-phosphate  (cytosol)
   Genes: Acinetobacter_baumannii_ABNIH5__.RAST.CDS.711

137. diacylglycerol kinase (n-C18:0) (DAGK180), EC 2.7.1.107
   1,2-Diacyl-sn-glycerol (dioctadecanoyl, n-C18:0) + ATP → ADP + H+ + 1,2-dioctadecanoyl-sn-glycerol 3-phosphate  (cytosol)
   Genes: Acinetobacter_baumannii_ABNIH5__.RAST.CDS.711

138. diacylglycerol kinase (n-C18:1) (DAGK181), EC 2.7.1.107
   1,2-Diacyl-sn-glycerol (dioctadec-11-enoyl, n-C18:1) + ATP → ADP + H+ + 1,2-dioctadec-11-enoyl-sn-glycerol 3-phosphate  (cytosol)
   Genes: Acinetobacter_baumannii_ABNIH5__.RAST.CDS.711

139. Glycerophosphodiester Phosphodiesterase (Glycerophosphocholine) (GPDDA1), EC 3.1.4.2, 3.1.4.46
   sn-Glycero-3-phosphocholine + H2O → Choline + Glycerol 3-phosphate + H+  (cytosol)
   Genes: Acinetobacter_baumannii_ABNIH5__.RAST.CDS.1083 or Acinetobacter_baumannii_ABNIH5__.RAST.CDS.3799 or Acinetobacter_baumannii_ABNIH5__.RAST.CDS.708 or Acinetobacter_baumannii_ABNIH5__.RAST.CDS.709

140. anteisoheptadecanoyl-Diacylglycerol kinase (IAHDGK), EC 2.7.1.107
   1,2-Dianteisoheptadecanoyl-sn-glycerol + ATP → ADP + H+ + 1,2-dianteisoheptadecanoyl-sn-glycerol 3-phosphate (14-methyl-hexadecanoyl, anteiso-C17)  (cytosol)
   Genes: Acinetobacter_baumannii_ABNIH5__.RAST.CDS.711

141. anteisopentadecanoyl-Diacylglycerol kinase (IAPDGK), EC 2.7.1.107
   1,2-Dianteisopentadecanoyl-sn-glycerol + ATP → ADP + H+ + 1,2-dianteisopentadecanoyl-sn-glycerol 3-phosphate (12-methyl-tetradecanoyl, anteiso-C15)  (cytosol)
   Genes: Acinetobacter_baumannii_ABNIH5__.RAST.CDS.711

142. isoheptadecanoyl-Diacylglycerol kinase (IHDGK), EC 2.7.1.107
   1,2-Diisoheptadecanoyl-sn-glycerol + ATP → ADP + H+ + 1,2-diisoheptadecanoyl-sn-glycerol 3-phosphate (15-methyl-hexadecanoyl, iso-C17)  (cytosol)
   Genes: Acinetobacter_baumannii_ABNIH5__.RAST.CDS.711

143. isohexadecanoyl-Diacylglycerol kinase (IHXDGK), EC 2.7.1.107
   1,2-Diisohexadecanoyl-sn-glycerol + ATP → ADP + H+ + 1,2-diisohexadecanoyl-sn-glycerol 3-phosphate (14-methyl-pentadecanoyl, iso-C16)  (cytosol)
   Genes: Acinetobacter_baumannii_ABNIH5__.RAST.CDS.711

144. isopentadecanoyl-Diacylglycerol kinase (IPDGK), EC 2.7.1.107
   1,2-Diisopentadecanoyl-sn-glycerol + ATP → ADP + H+ + 1,2-diisopentadecanoyl-sn-glycerol 3-phosphate (13-methyl-tetradecanoyl, iso-C15)  (cytosol)
   Genes: Acinetobacter_baumannii_ABNIH5__.RAST.CDS.711

145. isotetradecanoyl-Diacylglycerol kinase (ITDGK), EC 2.7.1.107
   1,2-Diisotetradecanoyl-sn-glycerol + ATP → ADP + H+ + 1,2-diisotetradecanoyl-sn-glycerol 3-phosphate (12-methyl-tridecanoyl, iso-C14)  (cytosol)
   Genes: Acinetobacter_baumannii_ABNIH5__.RAST.CDS.711

146. Lysophospholipase L1 (2-acylglycerophosphoethanolamine, n-C12:0) (LPLIPAL1E120), EC 3.1.1.5
   1-Acyl-sn-glycero-3-phosphoethanolamine (n-C12:0) + H2O → laurate + sn-Glycero-3-phosphoethanolamine + H+  (cytosol)
   Genes: Acinetobacter_baumannii_ABNIH5__.RAST.CDS.851 or Acinetobacter_baumannii_ABNIH5__.RAST.CDS.668 or Acinetobacter_baumannii_ABNIH5__.RAST.CDS.3721 or Acinetobacter_baumannii_ABNIH5__.RAST.CDS.1579

147. Glycerophosphodiester phosphodiesterase (Glycerophosphoethanolamine) (GPDDA2), EC 3.1.4.46
   sn-Glycero-3-phosphoethanolamine + H2O → Ethanolamine + Glycerol 3-phosphate + H+  (cytosol)
   Genes: Acinetobacter_baumannii_ABNIH5__.RAST.CDS.708 or Acinetobacter_baumannii_ABNIH5__.RAST.CDS.709 or Acinetobacter_baumannii_ABNIH5__.RAST.CDS.3799 or Acinetobacter_baumannii_ABNIH5__.RAST.CDS.1083

148. Lysophospholipase L1 (2-acylglycerophosphoethanolamine, n-C14:0) (LPLIPAL1E140), EC 3.1.1.5
   1-Acyl-sn-glycero-3-phosphoethanolamine (n-C14:0) + H2O → sn-Glycero-3-phosphoethanolamine + H+ + tetradecanoate (n-C14:0)  (cytosol)
   Genes: Acinetobacter_baumannii_ABNIH5__.RAST.CDS.851 or Acinetobacter_baumannii_ABNIH5__.RAST.CDS.1579 or Acinetobacter_baumannii_ABNIH5__.RAST.CDS.3721 or Acinetobacter_baumannii_ABNIH5__.RAST.CDS.668

149. Lysophospholipase L1 (2-acylglycerophosphoethanolamine, n-C14:1) (LPLIPAL1E141), EC 3.1.1.5
   1-Acyl-sn-glycero-3-phosphoethanolamine (n-C14:1) + H2O → sn-Glycero-3-phosphoethanolamine + H+ + tetradecenoate (n-C14:1)  (cytosol)
   Genes: Acinetobacter_baumannii_ABNIH5__.RAST.CDS.3721 or Acinetobacter_baumannii_ABNIH5__.RAST.CDS.668 or Acinetobacter_baumannii_ABNIH5__.RAST.CDS.1579 or Acinetobacter_baumannii_ABNIH5__.RAST.CDS.851

150. Lysophospholipase L1 (2-acylglycerophosphoethanolamine, n-C16:0) (LPLIPAL1E160), EC 3.1.1.5
   1-Acyl-sn-glycero-3-phosphoethanolamine (n-C16:0) + H2O → sn-Glycero-3-phosphoethanolamine + H+ + Hexadecanoate (n-C16:0)  (cytosol)
   Genes: Acinetobacter_baumannii_ABNIH5__.RAST.CDS.851 or Acinetobacter_baumannii_ABNIH5__.RAST.CDS.1579 or Acinetobacter_baumannii_ABNIH5__.RAST.CDS.668 or Acinetobacter_baumannii_ABNIH5__.RAST.CDS.3721

151. Lysophospholipase L1 (2-acylglycerophosphoethanolamine, n-C16:1) (LPLIPAL1E161), EC 3.1.1.5
   1-Acyl-sn-glycero-3-phosphoethanolamine (n-C16:1) + H2O → sn-Glycero-3-phosphoethanolamine + H+ + Hexadecenoate (n-C16:1)  (cytosol)
   Genes: Acinetobacter_baumannii_ABNIH5__.RAST.CDS.851 or Acinetobacter_baumannii_ABNIH5__.RAST.CDS.1579 or Acinetobacter_baumannii_ABNIH5__.RAST.CDS.3721 or Acinetobacter_baumannii_ABNIH5__.RAST.CDS.668

152. Lysophospholipase L1 (2-acylglycerophosphoethanolamine, n-C18:0) (LPLIPAL1E180), EC 3.1.1.5
   1-Acyl-sn-glycero-3-phosphoethanolamine (n-C18:0) + H2O → sn-Glycero-3-phosphoethanolamine + H+ + octadecanoate (n-C18:0)  (cytosol)
   Genes: Acinetobacter_baumannii_ABNIH5__.RAST.CDS.851 or Acinetobacter_baumannii_ABNIH5__.RAST.CDS.1579 or Acinetobacter_baumannii_ABNIH5__.RAST.CDS.3721 or Acinetobacter_baumannii_ABNIH5__.RAST.CDS.668

153. Lysophospholipase L1 (2-acylglycerophosphoethanolamine, n-C18:1) (LPLIPAL1E181), EC 3.1.1.5
   1-Acyl-sn-glycero-3-phosphoethanolamine (n-C18:1) + H2O → sn-Glycero-3-phosphoethanolamine + H+ + octadecenoate (n-C18:1)  (cytosol)
   Genes: Acinetobacter_baumannii_ABNIH5__.RAST.CDS.851 or Acinetobacter_baumannii_ABNIH5__.RAST.CDS.1579 or Acinetobacter_baumannii_ABNIH5__.RAST.CDS.668 or Acinetobacter_baumannii_ABNIH5__.RAST.CDS.3721

154. Lysophospholipase L1 (2-acylglycerophosphoglycerol, n-C12:0) (LPLIPAL1G120), EC 3.1.1.5
   1-Acyl-sn-glycero-3-phosphoglycerol (n-C12:0) + H2O → laurate + Glycerophosphoglycerol + H+  (cytosol)
   Genes: Acinetobacter_baumannii_ABNIH5__.RAST.CDS.851 or Acinetobacter_baumannii_ABNIH5__.RAST.CDS.668 or Acinetobacter_baumannii_ABNIH5__.RAST.CDS.3721 or Acinetobacter_baumannii_ABNIH5__.RAST.CDS.1579

155. Glycerophosphodiester phosphodiesterase (Glycerophosphoglycerol) (GPDDA4), EC 3.1.4.46
   Glycerophosphoglycerol + H2O → Glycerol 3-phosphate + Glycerol + H+  (cytosol)
   Genes: Acinetobacter_baumannii_ABNIH5__.RAST.CDS.709 or Acinetobacter_baumannii_ABNIH5__.RAST.CDS.708 or Acinetobacter_baumannii_ABNIH5__.RAST.CDS.3799 or Acinetobacter_baumannii_ABNIH5__.RAST.CDS.1083

156. Lysophospholipase L1 (2-acylglycerophosphoglycerol, n-C14:0) (LPLIPAL1G140), EC 3.1.1.5
   1-Acyl-sn-glycero-3-phosphoglycerol (n-C14:0) + H2O → Glycerophosphoglycerol + H+ + tetradecanoate (n-C14:0)  (cytosol)
   Genes: Acinetobacter_baumannii_ABNIH5__.RAST.CDS.851 or Acinetobacter_baumannii_ABNIH5__.RAST.CDS.1579 or Acinetobacter_baumannii_ABNIH5__.RAST.CDS.668 or Acinetobacter_baumannii_ABNIH5__.RAST.CDS.3721

157. Lysophospholipase L1 (2-acylglycerophosphoglycerol, n-C14:1) (LPLIPAL1G141), EC 3.1.1.5
   1-Acyl-sn-glycero-3-phosphoglycerol (n-C14:1) + H2O → Glycerophosphoglycerol + H+ + tetradecenoate (n-C14:1)  (cytosol)
   Genes: Acinetobacter_baumannii_ABNIH5__.RAST.CDS.851 or Acinetobacter_baumannii_ABNIH5__.RAST.CDS.1579 or Acinetobacter_baumannii_ABNIH5__.RAST.CDS.3721 or Acinetobacter_baumannii_ABNIH5__.RAST.CDS.668

158. Lysophospholipase L1 (2-acylglycerophosphoglycerol, n-C16:0) (LPLIPAL1G160), EC 3.1.1.5
   1-Acyl-sn-glycero-3-phosphoglycerol (n-C16:0) + H2O → Glycerophosphoglycerol + H+ + Hexadecanoate (n-C16:0)  (cytosol)
   Genes: Acinetobacter_baumannii_ABNIH5__.RAST.CDS.851 or Acinetobacter_baumannii_ABNIH5__.RAST.CDS.1579 or Acinetobacter_baumannii_ABNIH5__.RAST.CDS.668 or Acinetobacter_baumannii_ABNIH5__.RAST.CDS.3721

159. Lysophospholipase L1 (2-acylglycerophosphoglycerol, n-C16:1) (LPLIPAL1G161), EC 3.1.1.5
   1-Acyl-sn-glycero-3-phosphoglycerol (n-C16:1) + H2O → Glycerophosphoglycerol + H+ + Hexadecenoate (n-C16:1)  (cytosol)
   Genes: Acinetobacter_baumannii_ABNIH5__.RAST.CDS.851 or Acinetobacter_baumannii_ABNIH5__.RAST.CDS.1579 or Acinetobacter_baumannii_ABNIH5__.RAST.CDS.3721 or Acinetobacter_baumannii_ABNIH5__.RAST.CDS.668

160. Lysophospholipase L1 (2-acylglycerophosphoglycerol, n-C18:0) (LPLIPAL1G180), EC 3.1.1.5
   1-Acyl-sn-glycero-3-phosphoglycerol (n-C18:0) + H2O → Glycerophosphoglycerol + H+ + octadecanoate (n-C18:0)  (cytosol)
   Genes: Acinetobacter_baumannii_ABNIH5__.RAST.CDS.1579 or Acinetobacter_baumannii_ABNIH5__.RAST.CDS.3721 or Acinetobacter_baumannii_ABNIH5__.RAST.CDS.668 or Acinetobacter_baumannii_ABNIH5__.RAST.CDS.851

161. Lysophospholipase L1 (2-acylglycerophosphoglycerol, n-C18:1) (LPLIPAL1G181), EC 3.1.1.5
   1-Acyl-sn-glycero-3-phosphoglycerol (n-C18:1) + H2O → Glycerophosphoglycerol + H+ + octadecenoate (n-C18:1)  (cytosol)
   Genes: Acinetobacter_baumannii_ABNIH5__.RAST.CDS.851 or Acinetobacter_baumannii_ABNIH5__.RAST.CDS.668 or Acinetobacter_baumannii_ABNIH5__.RAST.CDS.3721 or Acinetobacter_baumannii_ABNIH5__.RAST.CDS.1579

162. Lysophospholipase L2 (2-acylglycerophosphotidate, n-C12:0) (LPLIPAL2A120), EC 3.1.1.5
   2-dodecanoyl-sn-glycerol 3-phosphate + H2O → laurate + Glycerol 3-phosphate + 2 H+  (cytosol)
   Genes: Acinetobacter_baumannii_ABNIH5__.RAST.CDS.3721 or Acinetobacter_baumannii_ABNIH5__.RAST.CDS.668 or Acinetobacter_baumannii_ABNIH5__.RAST.CDS.1579 or Acinetobacter_baumannii_ABNIH5__.RAST.CDS.851

163. Lysophospholipase L2 (2-acylglycerophosphotidate, n-C14:0) (LPLIPAL2A140), EC 3.1.1.5
   2-tetradecanoyl-sn-glycerol 3-phosphate + H2O → Glycerol 3-phosphate + 2 H+ + tetradecanoate (n-C14:0)  (cytosol)
   Genes: Acinetobacter_baumannii_ABNIH5__.RAST.CDS.668 or Acinetobacter_baumannii_ABNIH5__.RAST.CDS.3721 or Acinetobacter_baumannii_ABNIH5__.RAST.CDS.1579 or Acinetobacter_baumannii_ABNIH5__.RAST.CDS.851

164. Lysophospholipase L2 (2-acylglycerophosphotidate, n-C14:1) (LPLIPAL2A141), EC 3.1.1.5
   2-tetradec-7-enoyl-sn-glycerol 3-phosphate + H2O → Glycerol 3-phosphate + 2 H+ + tetradecenoate (n-C14:1)  (cytosol)
   Genes: Acinetobacter_baumannii_ABNIH5__.RAST.CDS.851 or Acinetobacter_baumannii_ABNIH5__.RAST.CDS.3721 or Acinetobacter_baumannii_ABNIH5__.RAST.CDS.668 or Acinetobacter_baumannii_ABNIH5__.RAST.CDS.1579

165. Lysophospholipase L2 (2-acylglycerophosphotidate, n-C16:0) (LPLIPAL2A160), EC 3.1.1.5
   2-hexadecanoyl-sn-glycerol 3-phosphate + H2O → Glycerol 3-phosphate + 2 H+ + Hexadecanoate (n-C16:0)  (cytosol)
   Genes: Acinetobacter_baumannii_ABNIH5__.RAST.CDS.668 or Acinetobacter_baumannii_ABNIH5__.RAST.CDS.3721 or Acinetobacter_baumannii_ABNIH5__.RAST.CDS.1579 or Acinetobacter_baumannii_ABNIH5__.RAST.CDS.851

166. Lysophospholipase L2 (2-acylglycerophosphotidate, n-C16:1) (LPLIPAL2A161), EC 3.1.1.5
   2-hexadec-9-enoyl-sn-glycerol 3-phosphate + H2O → Glycerol 3-phosphate + 2 H+ + Hexadecenoate (n-C16:1)  (cytosol)
   Genes: Acinetobacter_baumannii_ABNIH5__.RAST.CDS.851 or Acinetobacter_baumannii_ABNIH5__.RAST.CDS.1579 or Acinetobacter_baumannii_ABNIH5__.RAST.CDS.668 or Acinetobacter_baumannii_ABNIH5__.RAST.CDS.3721

167. Lysophospholipase L2 (2-acylglycerophosphotidate, n-C18:0) (LPLIPAL2A180), EC 3.1.1.5
   2-octadecanoyl-sn-glycerol 3-phosphate + H2O → Glycerol 3-phosphate + 2 H+ + octadecanoate (n-C18:0)  (cytosol)
   Genes: Acinetobacter_baumannii_ABNIH5__.RAST.CDS.851 or Acinetobacter_baumannii_ABNIH5__.RAST.CDS.1579 or Acinetobacter_baumannii_ABNIH5__.RAST.CDS.668 or Acinetobacter_baumannii_ABNIH5__.RAST.CDS.3721

168. Lysophospholipase L2 (2-acylglycerophosphotidate, n-C18:1) (LPLIPAL2A181), EC 3.1.1.5
   2-octadec-11-enoyl-sn-glycerol 3-phosphate + H2O → Glycerol 3-phosphate + 2 H+ + octadecenoate (n-C18:1)  (cytosol)
   Genes: Acinetobacter_baumannii_ABNIH5__.RAST.CDS.851 or Acinetobacter_baumannii_ABNIH5__.RAST.CDS.1579 or Acinetobacter_baumannii_ABNIH5__.RAST.CDS.668 or Acinetobacter_baumannii_ABNIH5__.RAST.CDS.3721

169. Lysophospholipase L2 (2-acylglycerophosphoethanolamine, n-C12:0) (LPLIPAL2E120), EC 3.1.1.5
   2-Acyl-sn-glycero-3-phosphoethanolamine (n-C12:0) + H2O → laurate + sn-Glycero-3-phosphoethanolamine + H+  (cytosol)
   Genes: Acinetobacter_baumannii_ABNIH5__.RAST.CDS.668 or Acinetobacter_baumannii_ABNIH5__.RAST.CDS.3721 or Acinetobacter_baumannii_ABNIH5__.RAST.CDS.1579 or Acinetobacter_baumannii_ABNIH5__.RAST.CDS.851

170. Lysophospholipase L2 (2-acylglycerophosphoethanolamine, n-C14:0) (LPLIPAL2E140), EC 3.1.1.5
   2-Acyl-sn-glycero-3-phosphoethanolamine (n-C14:0) + H2O → sn-Glycero-3-phosphoethanolamine + H+ + tetradecanoate (n-C14:0)  (cytosol)
   Genes: Acinetobacter_baumannii_ABNIH5__.RAST.CDS.3721 or Acinetobacter_baumannii_ABNIH5__.RAST.CDS.668 or Acinetobacter_baumannii_ABNIH5__.RAST.CDS.1579 or Acinetobacter_baumannii_ABNIH5__.RAST.CDS.851

171. Lysophospholipase L2 (2-acylglycerophosphoethanolamine, n-C14:1) (LPLIPAL2E141), EC 3.1.1.5
   2-Acyl-sn-glycero-3-phosphoethanolamine (n-C14:1) + H2O → sn-Glycero-3-phosphoethanolamine + H+ + tetradecenoate (n-C14:1)  (cytosol)
   Genes: Acinetobacter_baumannii_ABNIH5__.RAST.CDS.1579 or Acinetobacter_baumannii_ABNIH5__.RAST.CDS.3721 or Acinetobacter_baumannii_ABNIH5__.RAST.CDS.668 or Acinetobacter_baumannii_ABNIH5__.RAST.CDS.851

172. Lysophospholipase L2 (2-acylglycerophosphoethanolamine, n-C16:0) (LPLIPAL2E160), EC 3.1.1.5
   2-Acyl-sn-glycero-3-phosphoethanolamine (n-C16:0) + H2O → sn-Glycero-3-phosphoethanolamine + H+ + Hexadecanoate (n-C16:0)  (cytosol)
   Genes: Acinetobacter_baumannii_ABNIH5__.RAST.CDS.851 or Acinetobacter_baumannii_ABNIH5__.RAST.CDS.1579 or Acinetobacter_baumannii_ABNIH5__.RAST.CDS.668 or Acinetobacter_baumannii_ABNIH5__.RAST.CDS.3721

173. Lysophospholipase L2 (2-acylglycerophosphoethanolamine, n-C16:1) (LPLIPAL2E161), EC 3.1.1.5
   2-Acyl-sn-glycero-3-phosphoethanolamine (n-C16:1) + H2O → sn-Glycero-3-phosphoethanolamine + H+ + Hexadecenoate (n-C16:1)  (cytosol)
   Genes: Acinetobacter_baumannii_ABNIH5__.RAST.CDS.851 or Acinetobacter_baumannii_ABNIH5__.RAST.CDS.1579 or Acinetobacter_baumannii_ABNIH5__.RAST.CDS.668 or Acinetobacter_baumannii_ABNIH5__.RAST.CDS.3721

174. Lysophospholipase L2 (2-acylglycerophosphoethanolamine, n-C18:0) (LPLIPAL2E180), EC 3.1.1.5
   2-Acyl-sn-glycero-3-phosphoethanolamine (n-C18:0) + H2O → sn-Glycero-3-phosphoethanolamine + H+ + octadecanoate (n-C18:0)  (cytosol)
   Genes: Acinetobacter_baumannii_ABNIH5__.RAST.CDS.851 or Acinetobacter_baumannii_ABNIH5__.RAST.CDS.1579 or Acinetobacter_baumannii_ABNIH5__.RAST.CDS.668 or Acinetobacter_baumannii_ABNIH5__.RAST.CDS.3721

175. Lysophospholipase L2 (2-acylglycerophosphoethanolamine, n-C18:1) (LPLIPAL2E181), EC 3.1.1.5
   2-Acyl-sn-glycero-3-phosphoethanolamine (n-C18:1) + H2O → sn-Glycero-3-phosphoethanolamine + H+ + octadecenoate (n-C18:1)  (cytosol)
   Genes: Acinetobacter_baumannii_ABNIH5__.RAST.CDS.851 or Acinetobacter_baumannii_ABNIH5__.RAST.CDS.3721 or Acinetobacter_baumannii_ABNIH5__.RAST.CDS.668 or Acinetobacter_baumannii_ABNIH5__.RAST.CDS.1579

176. Lysophospholipase L2 (2-acylglycerophosphoglycerol, n-C12:0) (LPLIPAL2G120), EC 3.1.1.5
   2-Acyl-sn-glycero-3-phosphoglycerol (n-C12:0) + H2O → laurate + Glycerophosphoglycerol + H+  (cytosol)
   Genes: Acinetobacter_baumannii_ABNIH5__.RAST.CDS.668 or Acinetobacter_baumannii_ABNIH5__.RAST.CDS.3721 or Acinetobacter_baumannii_ABNIH5__.RAST.CDS.1579 or Acinetobacter_baumannii_ABNIH5__.RAST.CDS.851

177. Lysophospholipase L2 (2-acylglycerophosphoglycerol, n-C14:0) (LPLIPAL2G140), EC 3.1.1.5
   2-Acyl-sn-glycero-3-phosphoglycerol (n-C14:0) + H2O → Glycerophosphoglycerol + H+ + tetradecanoate (n-C14:0)  (cytosol)
   Genes: Acinetobacter_baumannii_ABNIH5__.RAST.CDS.3721 or Acinetobacter_baumannii_ABNIH5__.RAST.CDS.668 or Acinetobacter_baumannii_ABNIH5__.RAST.CDS.1579 or Acinetobacter_baumannii_ABNIH5__.RAST.CDS.851

178. Lysophospholipase L2 (2-acylglycerophosphoglycerol, n-C14:1) (LPLIPAL2G141), EC 3.1.1.5
   2-Acyl-sn-glycero-3-phosphoglycerol (n-C14:1) + H2O → Glycerophosphoglycerol + H+ + tetradecenoate (n-C14:1)  (cytosol)
   Genes: Acinetobacter_baumannii_ABNIH5__.RAST.CDS.1579 or Acinetobacter_baumannii_ABNIH5__.RAST.CDS.3721 or Acinetobacter_baumannii_ABNIH5__.RAST.CDS.668 or Acinetobacter_baumannii_ABNIH5__.RAST.CDS.851

179. Lysophospholipase L2 (2-acylglycerophosphoglycerol, n-C16:0) (LPLIPAL2G160), EC 3.1.1.5
   2-Acyl-sn-glycero-3-phosphoglycerol (n-C16:0) + H2O → Glycerophosphoglycerol + H+ + Hexadecanoate (n-C16:0)  (cytosol)
   Genes: Acinetobacter_baumannii_ABNIH5__.RAST.CDS.851 or Acinetobacter_baumannii_ABNIH5__.RAST.CDS.3721 or Acinetobacter_baumannii_ABNIH5__.RAST.CDS.668 or Acinetobacter_baumannii_ABNIH5__.RAST.CDS.1579

180. Lysophospholipase L2 (2-acylglycerophosphoglycerol, n-C16:1) (LPLIPAL2G161), EC 3.1.1.5
   2-Acyl-sn-glycero-3-phosphoglycerol (n-C16:1) + H2O → Glycerophosphoglycerol + H+ + Hexadecenoate (n-C16:1)  (cytosol)
   Genes: Acinetobacter_baumannii_ABNIH5__.RAST.CDS.851 or Acinetobacter_baumannii_ABNIH5__.RAST.CDS.1579 or Acinetobacter_baumannii_ABNIH5__.RAST.CDS.3721 or Acinetobacter_baumannii_ABNIH5__.RAST.CDS.668

181. Lysophospholipase L2 (2-acylglycerophosphoglycerol, n-C18:0) (LPLIPAL2G180), EC 3.1.1.5
   2-Acyl-sn-glycero-3-phosphoglycerol (n-C18:0) + H2O → Glycerophosphoglycerol + H+ + octadecanoate (n-C18:0)  (cytosol)
   Genes: Acinetobacter_baumannii_ABNIH5__.RAST.CDS.851 or Acinetobacter_baumannii_ABNIH5__.RAST.CDS.1579 or Acinetobacter_baumannii_ABNIH5__.RAST.CDS.668 or Acinetobacter_baumannii_ABNIH5__.RAST.CDS.3721

182. Lysophospholipase L2 (2-acylglycerophosphoglycerol, n-C18:1) (LPLIPAL2G181), EC 3.1.1.5
   2-Acyl-sn-glycero-3-phosphoglycerol (n-C18:1) + H2O → Glycerophosphoglycerol + H+ + octadecenoate (n-C18:1)  (cytosol)
   Genes: Acinetobacter_baumannii_ABNIH5__.RAST.CDS.3721 or Acinetobacter_baumannii_ABNIH5__.RAST.CDS.668 or Acinetobacter_baumannii_ABNIH5__.RAST.CDS.1579 or Acinetobacter_baumannii_ABNIH5__.RAST.CDS.851